A KEGG organism pathway
Organism: Prosthecochloris sp. SCSIO W1101 (Prokaryotes > Bacteria > Chlorobiota > Prosthecochloris)
Derived from the reference map by orthology, which does not show that the pathway is active here.

[Genes]
OO006_05205: 3'-5' exonuclease [K02342; EC 2.7.7.7]
OO006_05950: 3'-5' exonuclease [K02342; EC 2.7.7.7]
dnaE (OO006_05535): DNA polymerase III subunit alpha [K02337; EC 2.7.7.7]
dnaX (OO006_08495): DNA polymerase III subunit gamma/tau [K02343; EC 2.7.7.7]
holB (OO006_10785): DNA polymerase III subunit delta' [K02341; EC 2.7.7.7]
holA (OO006_01925): DNA polymerase III subunit delta [K02340; EC 2.7.7.7]
dnaN (OO006_00010): DNA polymerase III subunit beta [K02338; EC 2.7.7.7]
dnaB (OO006_12310): replicative DNA helicase [K02314; EC 5.6.2.3]
dnaG (OO006_09850): DNA primase [K02316; EC 2.7.7.101]
ssb (OO006_00780): single-stranded DNA-binding protein [K03111]
OO006_01930: single-stranded DNA-binding protein [K03111]
rnhA (OO006_10825): ribonuclease HI [K03469; EC 3.1.26.4]
OO006_00095: ribonuclease HII [K03470; EC 3.1.26.4]
polA (OO006_11145): DNA polymerase I [K02335; EC 2.7.7.7]
ligA (OO006_11660): NAD-dependent DNA ligase LigA [K01972; EC 6.5.1.2]

The pathway described above: DNA replication - Prosthecochloris sp. SCSIO W1101
KEGG pathway prow03030
Class: Genetic Information Processing > Replication and repair
